Citrate cycle (TCA cycle) in Neisseria meningitidis serogroup A / serotype 4A (strain Z2491)
Subsystem of Path2Models BMID000000141916, a genome-scale metabolic model of Neisseria meningitidis serogroup A / serotype 4A (strain Z2491). It holds 25 reactions and 29 genes.
The model assigns no subsystems; reactions are grouped by the KEGG pathway of their KEGG reaction, so a group may be only a fragment of its pathway. Arrows are two-way because the pipeline did not curate directions.

1. oxalosuccinate carboxy-lyase (2-oxoglutarate-forming) (MNXR5404_i), EC 1.1.1.41, 1.1.1.42, 4.1.1.-
   H(+) + oxalatosuccinate(3-) <=> CO(2) + 2-oxoglutarate  (intracellular)
   Genes: NMA1116 or MetaCyc_GI3Q_1034_MONOMER
   KEGG R00268

2. R00621 (MNXR59171_i), EC 1.2.4.2
   2 H(+) + 2-oxoglutarate + Thiamine diphosphate <=> CO(2) + 3-Carboxy-1-hydroxypropyl-ThPP  (intracellular)
   Genes: NMA1149 or NMA1142 or NMA1150 or NMA1151 or NMA1556
   KEGG R00621

3. R03316 (MNXR59473_i), EC 1.2.4.2
   [Dihydrolipoyllysine-residue succinyltransferase] S-succinyldihydrolipoyllysine + Thiamine diphosphate <=> 3-Carboxy-1-hydroxypropyl-ThPP + Enzyme N6-(lipoyl)lysine  (intracellular)
   Genes: NMA1149 or NMA1142 or NMA1150 or NMA1151 or NMA1556
   KEGG R03316

4. R03270 (MNXR59470_i), EC 1.2.4.1
   H(+) + [Dihydrolipoyllysine-residue acetyltransferase] S-acetyldihydrolipoyllysine + Thiamine diphosphate <=> 2-Hydroxyethyl-ThPP + Enzyme N6-(lipoyl)lysine  (intracellular)
   Genes: NMA1554 or NMA1142 or NMA1151 or NMA1555 or NMA1556
   KEGG R03270

5. pyruvate:thiamin diphosphate acetaldehydetransferase (decarboxylating) (MNXR59103_i), EC 1.2.4.1, 2.2.1.6, 4.1.1.1
   H(+) + H(+) + pyruvate + Thiamine diphosphate <=> CO(2) + 2-Hydroxyethyl-ThPP  (intracellular)
   Genes: NMA1554 or NMA1765 or NMA1766 or NMA1142 or NMA1151 or NMA1555 or NMA1556 or MetaCyc_GI3Q_1413_MONOMER
   KEGG R00014

6. pyruvate:ferredoxin 2-oxidoreductase (CoA-acetylating) (MNXR56605_i), EC 1.2.7.-, 1.2.7.1
   H(+) + CO(2) + reduced ferredoxin + acetyl-CoA(4-) <=> CoA + oxidized ferredoxin + pyruvate  (intracellular)
   Genes: NMA1142 or NMA1151 or NMA1554 or NMA1555 or NMA1556
   KEGG R01196

7. 2-oxoglutarate:ferredoxin oxidoreductase (decarboxylating) (MNXR3972_i), EC 1.2.7.3
   2 H(+) + CO(2) + 2 reduced ferredoxin + succinyl-CoA(5-) <=> CoA + 2 oxidized ferredoxin + 2-oxoglutarate  (intracellular)
   Genes: NMA1142 or NMA1149 or NMA1150 or NMA1151 or NMA1556
   KEGG R01197

8. Isocitrate:NAD+ oxidoreductase (decarboxylating) (MNXR31728_i), EC 1.1.1.286, 1.1.1.41
   NAD(+) + isocitrate(3-) <=> NADH(2-) + CO(2) + 2-oxoglutarate  (intracellular)
   Genes: NMA1116
   KEGG R00709

9. ATP:oxaloacetate carboxy-lyase (transphosphorylating;phosphoenolpyruvate-forming) (MNXR4383_i), EC 4.1.1.49
   CO(2) + ADP + phosphoenolpyruvate <=> ATP + oxaloacetate  (intracellular)
   Genes: NMA0374
   KEGG R00341

10. acetyl-CoA:oxaloacetate C-acetyltransferase (thioester-hydrolysing) (MNXR1298_i), EC 2.3.3.1, 2.3.3.3, 4.1.3.7
   H2O + acetyl-CoA(4-) + oxaloacetate <=> H(+) + CoA + citrate  (intracellular)
   Genes: NMA1148 or MetaCyc_GI3Q_1063_MONOMER
   KEGG R00351

11. citrate hydro-lyase (cis-aconitate-forming) (MNXR443_i), EC 4.2.1.3, 4.2.1.4
   H2O + cis-aconitate(3-) <=> citrate  (intracellular)
   Genes: NMA1761 or NMA2052 or MetaCyc_GI3Q_1605_MONOMER or MetaCyc_GI3Q_1888_MONOMER
   KEGG R01325

12. acetyl-CoA:oxaloacetate C-acetyltransferase [(pro-S)-carboxymethyl-forming, ADP-phosphorylating] (MNXR389_i), EC 2.3.3.8, 4.1.3.6
   CoA + citrate + ATP <=> acetyl-CoA(4-) + oxaloacetate + ADP + phosphate  (intracellular)
   Genes: NMA1148
   KEGG R00352

13. acetyl-CoA:enzyme N6-(dihydrolipoyl)lysine S-acetyltransferase (MNXR15075_i), EC 2.3.1.12
   dihydrolipoylprotein + acetyl-CoA(4-) <=> CoA + [Dihydrolipoyllysine-residue acetyltransferase] S-acetyldihydrolipoyllysine  (intracellular)
   Genes: NMA1555 or NMA1142 or NMA1151 or NMA1554 or NMA1556
   KEGG R02569

14. GTP:oxaloacetate carboxy-lyase (adding GTP;phosphoenolpyruvate-forming) (MNXR55831_i), EC 4.1.1.32
   H(+) + oxaloacetate + GTP <=> CO(2) + GDP(2-) + phosphoenolpyruvate  (intracellular)
   Genes: NMA0374
   KEGG R00431

15. ITP:oxaloacetate carboxy-lyase (adding ITP; phosphoenolpyruvate-forming) (MNXR57656_i), EC 4.1.1.32, 4.1.1.49
   H(+) + CO(2) + phosphoenolpyruvate + IDP <=> ITP(3-) + oxaloacetate  (intracellular)
   Genes: NMA0374
   KEGG R00726

16. Succinate:CoA ligase (IDP-forming) (MNXR59181_i), EC 6.2.1.4
   H(+) + phosphate + IDP + succinyl-CoA(5-) <=> CoA + succinate(2-) + ITP(3-)  (intracellular)
   Genes: NMA1153 or NMA1154
   KEGG R00727

17. Succinate:CoA ligase (ADP-forming) (MNXR4958_i), EC 6.2.1.4, 6.2.1.5
   ADP + phosphate + succinyl-CoA(5-) <=> CoA + succinate(2-) + ATP  (intracellular)
   Genes: NMA1153 or NMA1154
   KEGG R00405

18. Succinate:CoA ligase (GDP-forming) (MNXR55927_i), EC 6.2.1.4
   H(+) + CoA + succinate(2-) + GTP <=> GDP(2-) + phosphate + succinyl-CoA(5-)  (intracellular)
   Genes: NMA1153 or NMA1154
   KEGG R00432

19. succinyl-CoA:enzyme N6-(dihydrolipoyl)lysine S-succinyltransferase (MNXR15076_i), EC 2.3.1.61
   dihydrolipoylprotein + succinyl-CoA(5-) <=> CoA + [Dihydrolipoyllysine-residue succinyltransferase] S-succinyldihydrolipoyllysine  (intracellular)
   Genes: NMA1150 or NMA1142 or NMA1149 or NMA1151 or NMA1556
   KEGG R02570

20. Succinate:ubiquinone oxidoreductase (MNXR35686_i), EC 1.3.5.1
   succinate(2-) + Ubiquinone <=> Ubiquinol + fumarate(2-)  (intracellular)
   Genes: NMA1143 or NMA1144 or NMA1145 or NMA1146
   KEGG R02164

21. (S)-malate hydro-lyase (fumarate-forming) (MNXR2338_i), EC 4.2.1.2
   H2O + fumarate(2-) <=> (S)-malate  (intracellular)
   Genes: NMA1670 or NMA1812 or MetaCyc_GI3Q_1519_MONOMER or MetaCyc_GI3Q_1657_MONOMER
   KEGG R01082

22. (S)-malate:NAD+ oxidoreductase (MNXR3464_i), EC 1.1.1.299, 1.1.1.37, 1.1.1.38
   H(+) + NADH(2-) + oxaloacetate <=> NAD(+) + (S)-malate  (intracellular)
   KEGG R00342

23. enzyme N6-(dihydrolipoyl)lysine:NAD+ oxidoreductase (MNXR60456_i), EC 1.8.1.4
   H(+) + NADH(2-) + Enzyme N6-(lipoyl)lysine <=> dihydrolipoylprotein + NAD(+)  (intracellular)
   Genes: NMA1142 or NMA1151 or NMA1556 or NMA1149 or NMA1150 or NMA1554 or NMA1555
   KEGG R07618

24. Isocitrate:NADP+ oxidoreductase (MNXR35657_i), EC 1.1.1.42
   H(+) + oxalatosuccinate(3-) + NADPH <=> NADP(+) + isocitrate(3-)  (intracellular)
   Genes: NMA1116
   KEGG R01899

25. isocitrate hydro-lyase (cis-aconitate-forming) (MNXR30609_i), EC 4.2.1.3
   H2O + cis-aconitate(3-) <=> isocitrate(3-)  (intracellular)
   Genes: NMA1761 or NMA2052
   KEGG R01900